Path2Models BMID000000141701: Polycyclic aromatic hydrocarbon degradation
Organism: Rickettsia massiliae str. AZT80
1 reaction and 1 gene.
The model assigns no subsystems; reactions are grouped by the KEGG pathway of their KEGG reaction, so a group may be only a fragment of its pathway. Arrows are two-way because the pipeline did not curate directions.

reaction | equation | compartment | EC | gene rule | PMID
MNXR4119_i: Protocatechuate:oxygen 3,4-oxidoreductase (decyclizing) | 2 H(+) + 3-carboxy-cis,cis-muconate(3-) <-> 3,4-dihydroxybenzoate + dioxygen | intracellular | 1.13.11.3 | RMB_05300 | -